A KEGG organism pathway
Organism: Acidithiobacillus caldus SM-1 (Prokaryotes > Bacteria > other Pseudomonadota > Acidithiobacillus)
The steps and any description are KEGG's general ones. This genome's genes are matched to them by orthology.

[Genes]
* Atc_2657: Phospho-N-acetylmuramoyl-pentapeptide-transferase [K01000; EC 2.7.8.13]
* Atc_0235: alanine racemase [K01775; EC 5.1.1.1]
* Atc_2663: D-alanine--D-alanine ligase B [K01921; EC 6.3.2.4]
* Atc_2656: UDP-N-acetylmuramoylalanyl-D-glutamyl-2,6-diaminopimelate--D-alanyl-D-alanyl ligase [K01929; EC 6.3.2.10]
* Atc_2660: UDP-N-acetylglucosamine--N-acetylmuramyl-(pentapeptide) pyrophosphoryl-undecaprenol N-acetylglucosamine transferase [K02563; EC 2.4.1.227]

The pathway described above: Vancomycin resistance - Acidithiobacillus caldus SM-1
KEGG pathway acu01502
Class: Human Diseases > Drug resistance: antimicrobial
